Path2Models BMID000000140711: Carbon fixation in photosynthetic organisms
Organism: Salmonella typhimurium (strain SL1344)
20 reactions and 46 genes.
The model assigns no subsystems; reactions are grouped by the KEGG pathway of their KEGG reaction, so a group may be only a fragment of its pathway. Arrows are two-way because the pipeline did not curate directions.

reaction | equation | compartment | EC | gene rule | PMID
D-fructose-1,6-bisphosphate D-glyceraldehyde-3-phosphate-lyase (glycerone-phosphate-forming) | D-fructofuranose 1,6-bisphosphate(4-) ⇌ D-glyceraldehyde 3-phosphate + glycerone phosphate | intracellular | 4.1.2.13 | SL1344_2118 or SL1344_3044 or MetaCyc_GH9O_692_MONOMER or MetaCyc_GH9O_880_MONOMER or MetaCyc_GH9O_3619_MONOMER or MetaCyc_GH9O_3816_MONOMER or MetaCyc_GH9O_4688_MONOMER or MetaCyc_GH9O_4971_MONOMER or MetaCyc_GH9O_5042_MONOMER | -
D-glyceraldehyde-3-phosphate:NAD+ oxidoreductase (phosphorylating) | H(+) + NADH(2-) + 3-phosphonato-D-glyceroyl phosphate(4-) ⇌ D-glyceraldehyde 3-phosphate + NAD(+) + phosphate | intracellular | 1.2.1.12, 1.2.1.13, 1.2.1.59 | SL1344_1225 or MetaCyc_GH9O_3818_MONOMER | -
D-glyceraldehyde-3-phosphate aldose-ketose-isomerase | glycerone phosphate ⇌ D-glyceraldehyde 3-phosphate | intracellular | 5.3.1.1 | SL1344_4030 or MetaCyc_GH9O_5045_MONOMER | -
Sedoheptulose-7-phosphate:D-glyceraldehyde-3-phosphate glycolaldehyde transferase | sedoheptulose 7-phosphate(2-) + D-glyceraldehyde 3-phosphate ⇌ D-xylulose 5-phosphate(2-) + D-ribose 5-phosphate | intracellular | 2.2.1.1 | SL1344_2309 or SL1344_2310 or SL1344_2437 or SL1344_3052 or MetaCyc_GH9O_476_MONOMER or MetaCyc_GH9O_3825_MONOMER | -
D-ribose-5-phosphate aldose-ketose-isomerase | D-ribulose 5-phosphate(2-) ⇌ D-ribose 5-phosphate | intracellular | 5.3.1.20, 5.3.1.6 | SL1344_3039 or MetaCyc_GH9O_3808_MONOMER | -
D-Ribulose-5-phosphate 3-epimerase | D-xylulose 5-phosphate(2-) ⇌ D-ribulose 5-phosphate(2-) | intracellular | 5.1.3.1 | SL1344_3450 or SL1344_4029 or MetaCyc_GH9O_4323_MONOMER | -
ATP:D-ribulose-5-phosphate 1-phosphotransferase | H(+) + D-ribulose 1,5-bisphosphate(4-) + ADP ⇌ D-ribulose 5-phosphate(2-) + ATP | intracellular | 2.7.1.19 | SL1344_3431 | -
D-Fructose 6-phosphate:D-glyceraldehyde-3-phosphate glycolaldehyde transferase | D-xylulose 5-phosphate(2-) + D-erythrose 4-phosphate(2-) ⇌ D-glyceraldehyde 3-phosphate + beta-D-fructofuranose 6-phosphate(2-) | intracellular | 2.2.1.1 | SL1344_2309 or SL1344_2310 or SL1344_2437 or SL1344_3052 or MetaCyc_GH9O_476_MONOMER or MetaCyc_GH9O_3825_MONOMER | -
D-glyceraldehyde-3-phosphate:NADP+ oxidoreductase (phosphorylating) | H(+) + 3-phosphonato-D-glyceroyl phosphate(4-) + NADPH ⇌ NADP(+) + D-glyceraldehyde 3-phosphate + phosphate | intracellular | 1.2.1.13, 1.2.1.59 | SL1344_1225 | -
(S)-Malate:NADP+ oxidoreductase(oxaloacetate-decarboxylating) | CO(2) + pyruvate + NADPH ⇌ NADP(+) + (S)-malate | intracellular | 1.1.1.38, 1.1.1.39, 1.1.1.40, 4.1.1.3 | SL1344_2435 or MetaCyc_GH9O_479_MONOMER or MetaCyc_GH9O_1730_MONOMER or MetaCyc_GH9O_4175_MONOMER | -
(S)-malate:NAD+ oxidoreductase | H(+) + NADH(2-) + oxaloacetate ⇌ NAD(+) + (S)-malate | intracellular | 1.1.1.299, 1.1.1.37, 1.1.1.38 | SL1344_3331 | -
(S)-malate:NAD+ oxidoreductase (decarboxylating) | NAD(+) + (S)-malate ⇌ NADH(2-) + CO(2) + pyruvate | intracellular | 1.1.1.38, 1.1.1.39, 1.1.1.40, 4.1.1.3 | SL1344_1496 or SL1344_2435 or MetaCyc_GH9O_479_MONOMER or MetaCyc_GH9O_1730_MONOMER or MetaCyc_GH9O_4175_MONOMER | -
ATP:oxaloacetate carboxy-lyase (transphosphorylating;phosphoenolpyruvate-forming) | CO(2) + ADP + phosphoenolpyruvate ⇌ ATP + oxaloacetate | intracellular | 4.1.1.49 | SL1344_3467 or SL1344_4069 or MetaCyc_GH9O_4345_MONOMER or MetaCyc_GH9O_5094_MONOMER | -
phosphate:oxaloacetate carboxy-lyase (adding phosphate;phosphoenolpyruvate-forming) | H(+) + oxaloacetate + phosphate ⇌ CO(2) + H2O + phosphoenolpyruvate | intracellular | 4.1.1.31 | SL1344_4069 or SL1344_3467 | -
(S)-malate:NADP+ oxidoreductase | H(+) + oxaloacetate + NADPH ⇌ NADP(+) + (S)-malate | intracellular | 1.1.1.299, 1.1.1.82 | SL1344_3331 or MetaCyc_GH9O_1730_MONOMER or MetaCyc_GH9O_4175_MONOMER | -
L-Aspartate:2-oxoglutarate aminotransferase | oxaloacetate + L-glutamate ⇌ 2-oxoglutarate + L-aspartate(1-) | intracellular | 2.6.1.1 | SL1344_2300 or MetaCyc_GH9O_5222_MONOMER | -
L-Alanine:2-oxoglutarate aminotransferase | pyruvate + L-glutamate ⇌ 2-oxoglutarate + L-alanine zwitterion | intracellular | 2.6.1.2 | SL1344_2300 | -
D-Fructose-1,6-bisphosphate 1-phosphohydrolase | H2O + D-fructofuranose 1,6-bisphosphate(4-) ⇌ beta-D-fructofuranose 6-phosphate(2-) + phosphate | intracellular | 3.1.3.11 | SL1344_4034 or SL1344_4348 or SL1344_1261 or SL1344_3227 or SL1344_4011 or MetaCyc_GH9O_5050_MONOMER or MetaCyc_GH9O_5545_MONOMER | -
Sedoheptulose 1,7-bisphosphate D-glyceraldehyde-3-phosphate-lyase | D-erythrose 4-phosphate(2-) + glycerone phosphate ⇌ sedoheptulose 1,7-bisphosphate(4-) | intracellular | 4.1.2.-, 4.1.2.13 | SL1344_2118 or SL1344_3044 | -
ATP:3-phospho-D-glycerate 1-phosphotransferase | 3-phosphonato-D-glyceroyl phosphate(4-) + ADP ⇌ 3-phospho-D-glycerate + ATP | intracellular | 2.7.2.3 | SL1344_3045 or MetaCyc_GH9O_3817_MONOMER | -

Genes: SL1344_2118, SL1344_3044, MetaCyc_GH9O_692_MONOMER, MetaCyc_GH9O_880_MONOMER, MetaCyc_GH9O_3619_MONOMER, MetaCyc_GH9O_3816_MONOMER, MetaCyc_GH9O_4688_MONOMER, MetaCyc_GH9O_4971_MONOMER, MetaCyc_GH9O_5042_MONOMER, SL1344_1225, MetaCyc_GH9O_3818_MONOMER, SL1344_4030, MetaCyc_GH9O_5045_MONOMER, SL1344_4034, SL1344_4348, SL1344_1261, SL1344_3227, SL1344_4011, MetaCyc_GH9O_5050_MONOMER, MetaCyc_GH9O_5545_MONOMER, SL1344_3045, MetaCyc_GH9O_3817_MONOMER, SL1344_3467, SL1344_4069, MetaCyc_GH9O_4345_MONOMER, MetaCyc_GH9O_5094_MONOMER, SL1344_3331, SL1344_2309, SL1344_2310, SL1344_2437, SL1344_3052, MetaCyc_GH9O_476_MONOMER, MetaCyc_GH9O_3825_MONOMER, SL1344_3039, MetaCyc_GH9O_3808_MONOMER, SL1344_3450, SL1344_4029, MetaCyc_GH9O_4323_MONOMER, SL1344_2300, SL1344_1496, SL1344_2435, MetaCyc_GH9O_479_MONOMER, MetaCyc_GH9O_1730_MONOMER, MetaCyc_GH9O_4175_MONOMER, SL1344_3431, MetaCyc_GH9O_5222_MONOMER